Cysteine and methionine metabolism in Limosilactobacillus reuteri subsp. reuteri JCM 1112 = DSM 20016
Subsystem of Lactobacillus reuteri JCM 1112 (Tjmoutinho/Lactobacillus), a genome-scale metabolic model of Limosilactobacillus reuteri subsp. reuteri JCM 1112 = DSM 20016. It holds 11 reactions and 14 genes.
The model file names no subsystems; reactions are grouped by the subsystem or pathway that their identifiers have in BiGG, VMH, KEGG or MetaCyc, so a group may be only a fragment of its pathway.

1. Methylthioadenosine methylthioribohydrolase (rxn01021_c), EC 3.2.2.16, 3.2.2.9
   H2O + 5-Methylthioadenosine <=> Adenine + 5-Methylthio-D-ribose  (cytosol)
   Genes: 557433_._4_._peg_._622 and 557433_._4_._peg_._622

2. S-Adenosyl-L-homocysteine homocysteinylribohydrolase (rxn00143_c), EC 3.2.2.9
   H2O + S-Adenosyl-homocysteine <=> Adenine + S-Ribosylhomocysteine  (cytosol)
   Genes: 557433_._4_._peg_._622 and 557433_._4_._peg_._622

3. 3-Mercaptolactate:NAD+ oxidoreductase (rxn02228_c), EC 1.1.1.27
   NAD + 3-Mercaptolactate <=> NADH + H+ + Mercaptopyruvate  (cytosol)
   Genes: 557433_._4_._peg_._1323 or 557433_._4_._peg_._1446 or 557433_._4_._peg_._1966 or 557433_._4_._peg_._199 or 557433_._4_._peg_._735 or 557433_._4_._peg_._922

4. 2-keto-4-methylthiobutyrate transamination (rxn05108_c), EC 2.6.1.5, 2.6.1.57
   L-Glutamate + 4-methylthio 2-oxobutyrate <=> 2-Oxoglutarate + L-Methionine  (cytosol)
   Genes: 557433_._4_._peg_._356

5. ATP:L-methionine S-adenosyltransferase (rxn00126_c), EC 2.5.1.6
   H2O + ATP + L-Methionine => Phosphate + PPi + S-Adenosyl-L-methionine + H+  (cytosol)
   Genes: 557433_._4_._peg_._1347

6. S-Adenosyl-L-methionine:L-homocysteine S-methyltransferase (rxn00452_c), EC 2.1.1.10
   S-Adenosyl-L-methionine + Homocysteine => S-Adenosyl-homocysteine + L-Methionine + H+  (cytosol)
   Genes: 557433_._4_._peg_._1088

7. S-Adenosyl-L-homocysteine hydrolase (rxn00141_c), EC 3.3.1.1
   H2O + S-Adenosyl-homocysteine <=> Homocysteine + Adenosine  (cytosol)
   Genes: 557433_._4_._peg_._1484

8. 5-Methyltetrahydrofolate:L-homocysteine S-methyltransferase (rxn00693_c), EC 2.1.1.13
   L-Methionine + Tetrahydrofolate => Homocysteine + 5-Methyltetrahydrofolate  (cytosol)

9. Succinyl-CoA:L-homoserine O-succinyltransferase (rxn01304_c), EC 2.3.1.46
   Succinyl-CoA + L-Homoserine => CoA + O-Succinyl-L-homoserine  (cytosol)
   Genes: 557433_._4_._peg_._1847

10. O3-acetyl-L-serine:hydrogen-sulfide 2-amino-2-carboxyethyltransferase (rxn00649_c), EC 2.5.1.47, 2.5.1.65
   H2S + O-Acetyl-L-serine => Acetate + L-Cysteine  (cytosol)
   Genes: 557433_._4_._peg_._1848

11. L-Cysteine hydrogen-sulfide-lyase (deaminating; pyruvate-forming) (rxn00566_c), EC 4.1.99.1, 4.4.1.1, 4.4.1.28
   H2O + L-Cysteine => NH3 + Pyruvate + H+ + H2S  (cytosol)
   Genes: 557433_._4_._peg_._299

Genes: 557433_._4_._peg_._622, 557433_._4_._peg_._1088, 557433_._4_._peg_._1848, 557433_._4_._peg_._299, 557433_._4_._peg_._1347, 557433_._4_._peg_._1323, 557433_._4_._peg_._1446, 557433_._4_._peg_._1966, 557433_._4_._peg_._199, 557433_._4_._peg_._735, 557433_._4_._peg_._922, 557433_._4_._peg_._356, 557433_._4_._peg_._1484, 557433_._4_._peg_._1847